filtered-Reactions.tbl (DriesClose/Validation-PaRMMoSaHN): D-arabinose degradation II
Organism: an organism or community that the file does not name
3 reactions and 1 gene.

- D-Arabinose ⇌ D-Ribulose in the cytosol. D-arabinose aldose-ketose-isomerase (EC 5.3.1.3), encoded by OCPOBL_27075.
- L-Fucose ⇌ L-Fuculose in the cytosol. L-fucose aldose-ketose-isomerase (EC 5.3.1.25), encoded by OCPOBL_27075.
- D-Arabinose ⇌ alpha-D-Ribulose in the cytosol. D-arabinose aldose-ketose-isomerase (EC 5.3.1.3), encoded by OCPOBL_27075.